Biosynthesis of amino acids - Streptomyces malaysiensis subsp. malaysiensis DSM 4137
KEGG pathway smal01230
Organism: Streptomyces malaysiensis subsp. malaysiensis DSM 4137 (Prokaryotes > Bacteria > Actinomycetota > Streptomyces)
Projected from a reference pathway through KEGG orthologs, so not all of it need apply to this organism.
Class: Pathway map

Valine/isoleucine biosynthesis, pyruvate => valine / 2-oxobutanoate => isoleucine (module M00019, complete in this genome):
(1) Pyruvate => (S)-2-Acetolactate. (S)-2-Acetolactate + CO2 <=> 2 Pyruvate (R00226, EC 2.2.1.6). Catalysed by acetolactate synthase I/II/III large subunit: SMALA_1383, SMALA_5481, SMALA_5589, SMALA_7986; acetolactate synthase I/III small subunit: SMALA_5482.
(2) (S)-2-Acetolactate <=> 3-Hydroxy-3-methyl-2-oxobutanoic acid (R05071, EC 1.1.1.86). Catalysed by ketol-acid reductoisomerase: SMALA_5483.
(3) 3-Hydroxy-3-methyl-2-oxobutanoic acid => (R)-2,3-Dihydroxy-3-methylbutanoate. (R)-2,3-Dihydroxy-3-methylbutanoate + NADP+ <=> 3-Hydroxy-3-methyl-2-oxobutanoic acid + NADPH + H+ (R04440, EC 1.1.1.86). Catalysed by ketol-acid reductoisomerase: SMALA_5483.
Alternative to steps 2-3: (S)-2-Acetolactate => (R)-2,3-Dihydroxy-3-methylbutanoate. (R)-2,3-Dihydroxy-3-methylbutanoate + NADP+ <=> (S)-2-Acetolactate + NADPH + H+ (R04439, EC 1.1.1.86). Catalysed by ketol-acid reductoisomerase: SMALA_5483.
(4) (R)-2,3-Dihydroxy-3-methylbutanoate => 3-Methyl-2-oxobutanoic acid. (R)-2,3-Dihydroxy-3-methylbutanoate <=> 3-Methyl-2-oxobutanoic acid + H2O (R04441, EC 4.2.1.9). Catalysed by dihydroxy-acid dehydratase: SMALA_3642, SMALA_4284.
(5) 3-Methyl-2-oxobutanoic acid <=> L-Valine. L-Valine + 2-Oxoglutarate <=> 3-Methyl-2-oxobutanoic acid + L-Glutamate (R01214, EC 2.6.1.42). Catalysed by branched-chain amino acid aminotransferase: SMALA_5499, SMALA_6473.
(6) New starting compound: 2-Oxobutanoate => (S)-2-Aceto-2-hydroxybutanoate. Pyruvate + 2-Oxobutanoate <=> (S)-2-Aceto-2-hydroxybutanoate + CO2 (R08648, EC 2.2.1.6). Catalysed by acetolactate synthase I/II/III large subunit: SMALA_1383, SMALA_5481, SMALA_5589, SMALA_7986; acetolactate synthase I/III small subunit: SMALA_5482.
(7) (S)-2-Aceto-2-hydroxybutanoate <=> (R)-3-Hydroxy-3-methyl-2-oxopentanoate (R05069, EC 1.1.1.86). Catalysed by ketol-acid reductoisomerase: SMALA_5483.
(8) (R)-3-Hydroxy-3-methyl-2-oxopentanoate => (R)-2,3-Dihydroxy-3-methylpentanoate. (R)-2,3-Dihydroxy-3-methylpentanoate + NADP+ <=> (R)-3-Hydroxy-3-methyl-2-oxopentanoate + NADPH + H+ (R05068, EC 1.1.1.86). Catalysed by ketol-acid reductoisomerase: SMALA_5483.
(9) (R)-2,3-Dihydroxy-3-methylpentanoate => (S)-3-Methyl-2-oxopentanoic acid. (R)-2,3-Dihydroxy-3-methylpentanoate <=> (S)-3-Methyl-2-oxopentanoic acid + H2O (R05070, EC 4.2.1.9). Catalysed by dihydroxy-acid dehydratase: SMALA_3642, SMALA_4284.
(10) (S)-3-Methyl-2-oxopentanoic acid <=> L-Isoleucine. L-Isoleucine + 2-Oxoglutarate <=> (S)-3-Methyl-2-oxopentanoic acid + L-Glutamate (R02199, EC 2.6.1.42). Catalysed by branched-chain amino acid aminotransferase: SMALA_5499, SMALA_6473.

Lysine biosynthesis, succinyl-DAP pathway, aspartate => lysine (module M00016, complete in this genome):
(1) L-Aspartate => 4-Phospho-L-aspartate. ATP + L-Aspartate <=> ADP + 4-Phospho-L-aspartate (R00480, EC 2.7.2.4). Catalysed by aspartate kinase: SMALA_3708, SMALA_7682.
(2) 4-Phospho-L-aspartate => L-Aspartate 4-semialdehyde. L-Aspartate 4-semialdehyde + Orthophosphate + NADP+ <=> 4-Phospho-L-aspartate + NADPH + H+ (R02291, EC 1.2.1.11). Catalysed by aspartate-semialdehyde dehydrogenase: SMALA_2645, SMALA_3707.
(3) L-Aspartate 4-semialdehyde => (2S,4S)-4-Hydroxy-2,3,4,5-tetrahydrodipicolinate. L-Aspartate 4-semialdehyde + Pyruvate <=> (2S,4S)-4-Hydroxy-2,3,4,5-tetrahydrodipicolinate + H2O (R10147, EC 4.3.3.7). Catalysed by 4-hydroxy-tetrahydrodipicolinate synthase: SMALA_1843, SMALA_5668, SMALA_6306, SMALA_8338.
(4) (2S,4S)-4-Hydroxy-2,3,4,5-tetrahydrodipicolinate => 2,3,4,5-Tetrahydrodipicolinate. 2,3,4,5-Tetrahydrodipicolinate + NAD+ + H2O <=> (2S,4S)-4-Hydroxy-2,3,4,5-tetrahydrodipicolinate + NADH + H+ (R04198, EC 1.17.1.8). Catalysed by 4-hydroxy-tetrahydrodipicolinate reductase: SMALA_5663. Alternatively: 2,3,4,5-Tetrahydrodipicolinate + NADP+ + H2O <=> (2S,4S)-4-Hydroxy-2,3,4,5-tetrahydrodipicolinate + NADPH + H+ (R04199, EC 1.17.1.8). Catalysed by 4-hydroxy-tetrahydrodipicolinate reductase: SMALA_5663.
(5) 2,3,4,5-Tetrahydrodipicolinate => N-Succinyl-2-L-amino-6-oxoheptanedioate. Succinyl-CoA + 2,3,4,5-Tetrahydrodipicolinate + H2O <=> CoA + N-Succinyl-2-L-amino-6-oxoheptanedioate (R04365, EC 2.3.1.117). Catalysed by 2,3,4,5-tetrahydropyridine-2,6-dicarboxylate N-succinyltransferase: SMALA_1861.
(6) N-Succinyl-2-L-amino-6-oxoheptanedioate => N-Succinyl-LL-2,6-diaminoheptanedioate. N-Succinyl-LL-2,6-diaminoheptanedioate + 2-Oxoglutarate <=> N-Succinyl-2-L-amino-6-oxoheptanedioate + L-Glutamate (R04475, EC 2.6.1.17). Catalysed by acetylornithine/N-succinyldiaminopimelate aminotransferase: SMALA_6412; N-succinyldiaminopimelate aminotransferase: SMALA_4090.
(7) N-Succinyl-LL-2,6-diaminoheptanedioate => LL-2,6-Diaminoheptanedioate. N-Succinyl-LL-2,6-diaminoheptanedioate + H2O <=> Succinate + LL-2,6-Diaminoheptanedioate (R02734, EC 3.5.1.18). Catalysed by succinyl-diaminopimelate desuccinylase: SMALA_5091, SMALA_8092.
(8) LL-2,6-Diaminoheptanedioate <=> meso-2,6-Diaminoheptanedioate (R02735, EC 5.1.1.7). Catalysed by diaminopimelate epimerase: SMALA_4978, SMALA_5709.
(9) meso-2,6-Diaminoheptanedioate => L-Lysine. meso-2,6-Diaminoheptanedioate <=> L-Lysine + CO2 (R00451, EC 4.1.1.20). Catalysed by diaminopimelate decarboxylase: SMALA_1672, SMALA_3178, SMALA_5298, SMALA_6271, SMALA_6634.

Histidine biosynthesis, PRPP => histidine (module M00026, complete in this genome):
(1) 5-Phospho-alpha-D-ribose 1-diphosphate => 1-(5-Phospho-D-ribosyl)-ATP. 1-(5-Phospho-D-ribosyl)-ATP + Diphosphate <=> ATP + 5-Phospho-alpha-D-ribose 1-diphosphate (R01071, EC 2.4.2.17). Catalysed by ATP phosphoribosyltransferase: SMALA_6579.
(2) 1-(5-Phospho-D-ribosyl)-ATP => Phosphoribosyl-AMP. 1-(5-Phospho-D-ribosyl)-ATP + H2O <=> Phosphoribosyl-AMP + Diphosphate (R04035, EC 3.6.1.31). Catalysed by phosphoribosyl-ATP pyrophosphohydrolase: SMALA_6578.
(3) Phosphoribosyl-AMP => 5-(5-Phospho-D-ribosylaminoformimino)-1-(5-phosphoribosyl)-imidazole-4-carboxamide. Phosphoribosyl-AMP + H2O <=> 5-(5-Phospho-D-ribosylaminoformimino)-1-(5-phosphoribosyl)-imidazole-4-carboxamide (R04037, EC 3.5.4.19). Catalysed by phosphoribosyl-AMP cyclohydrolase: SMALA_1970.
(4) 5-(5-Phospho-D-ribosylaminoformimino)-1-(5-phosphoribosyl)-imidazole-4-carboxamide <=> N-(5'-Phospho-D-1'-ribulosylformimino)-5-amino-1-(5''-phospho-D-ribosyl)-4-imidazolecarboxamide (R04640, EC 5.3.1.16). Catalysed by phosphoribosyl isomerase A: SMALA_1983.
(5) N-(5'-Phospho-D-1'-ribulosylformimino)-5-amino-1-(5''-phospho-D-ribosyl)-4-imidazolecarboxamide => D-erythro-1-(Imidazol-4-yl)glycerol 3-phosphate. N-(5'-Phospho-D-1'-ribulosylformimino)-5-amino-1-(5''-phospho-D-ribosyl)-4-imidazolecarboxamide + L-Glutamine <=> D-erythro-1-(Imidazol-4-yl)glycerol 3-phosphate + 1-(5'-Phosphoribosyl)-5-amino-4-imidazolecarboxamide + L-Glutamate (R04558, EC 4.3.2.10). Catalysed by imidazole glycerol-phosphate synthase subunit HisF: SMALA_1981; imidazole glycerol-phosphate synthase subunit HisH: SMALA_1984.
(6) D-erythro-1-(Imidazol-4-yl)glycerol 3-phosphate => 3-(Imidazol-4-yl)-2-oxopropyl phosphate. D-erythro-1-(Imidazol-4-yl)glycerol 3-phosphate <=> 3-(Imidazol-4-yl)-2-oxopropyl phosphate + H2O (R03457, EC 4.2.1.19). Catalysed by imidazoleglycerol-phosphate dehydratase: SMALA_1986.
(7) 3-(Imidazol-4-yl)-2-oxopropyl phosphate => L-Histidinol phosphate. L-Histidinol phosphate + 2-Oxoglutarate <=> 3-(Imidazol-4-yl)-2-oxopropyl phosphate + L-Glutamate (R03243, EC 2.6.1.9). Catalysed by histidinol-phosphate aminotransferase: SMALA_0224, SMALA_1818, SMALA_1987, SMALA_3836.
(8) L-Histidinol phosphate => L-Histidinol. L-Histidinol phosphate + H2O <=> L-Histidinol + Orthophosphate (R03013, EC 3.1.3.15). Catalysed by histidinol-phosphatase (PHP family): SMALA_6645; histidinol-phosphatase: SMALA_1494, SMALA_5163.
(9) L-Histidinol => L-Histidinal. L-Histidinol + NAD+ <=> L-Histidinal + NADH + H+ (R03012, EC 1.1.1.23). Catalysed by histidinol dehydrogenase: SMALA_1988.
(10) L-Histidinal => L-Histidine. L-Histidinal + H2O + NAD+ <=> L-Histidine + NADH + H+ (R01163, EC 1.1.1.23). Catalysed by histidinol dehydrogenase: SMALA_1988.

Glycolysis, core module involving three-carbon compounds (module M00002, complete in this genome):
(1) Glycerone phosphate <=> D-Glyceraldehyde 3-phosphate. D-Glyceraldehyde 3-phosphate <=> Glycerone phosphate (R01015, EC 5.3.1.1). Catalysed by triosephosphate isomerase (TIM): SMALA_1887, SMALA_4774.
(2) D-Glyceraldehyde 3-phosphate <=> 3-Phospho-D-glyceroyl phosphate. D-Glyceraldehyde 3-phosphate + Orthophosphate + NAD+ <=> 3-Phospho-D-glyceroyl phosphate + NADH + H+ (R01061, EC 1.2.1.12). Catalysed by glyceraldehyde 3-phosphate dehydrogenase (phosphorylating): SMALA_1889, SMALA_7551.
(3) 3-Phospho-D-glyceroyl phosphate <=> 3-Phospho-D-glycerate. ATP + 3-Phospho-D-glycerate <=> ADP + 3-Phospho-D-glyceroyl phosphate (R01512, EC 2.7.2.3). Catalysed by phosphoglycerate kinase: SMALA_1888.
(4) 3-Phospho-D-glycerate <=> 2-Phospho-D-glycerate. 2-Phospho-D-glycerate <=> 3-Phospho-D-glycerate (R01518, EC 5.4.2.11). Catalysed by 2,3-bisphosphoglycerate-dependent phosphoglycerate mutase: SMALA_3519, SMALA_7805.
(5) 2-Phospho-D-glycerate <=> Phosphoenolpyruvate. 2-Phospho-D-glycerate <=> Phosphoenolpyruvate + H2O (R00658, EC 4.2.1.11). Catalysed by enolase 1/2/3: SMALA_3205.
(6) Phosphoenolpyruvate => Pyruvate. ATP + Pyruvate <=> ADP + Phosphoenolpyruvate (R00200, EC 2.7.1.40). Catalysed by pyruvate kinase: SMALA_1940, SMALA_5366.

Threonine biosynthesis, aspartate => homoserine => threonine (module M00018, complete in this genome):
(1) L-Aspartate => 4-Phospho-L-aspartate. Reaction R00480 (SMALA_3708, SMALA_7682), as in step 1 of module M00016.
(2) 4-Phospho-L-aspartate => L-Aspartate 4-semialdehyde. Reaction R02291 (SMALA_2645, SMALA_3707), as in step 2 of module M00016.
(3) L-Aspartate 4-semialdehyde => L-Homoserine. L-Homoserine + NAD+ <=> L-Aspartate 4-semialdehyde + NADH + H+ (R01773, EC 1.1.1.3). Catalysed by homoserine dehydrogenase: SMALA_3358, SMALA_5299. Alternatively: L-Homoserine + NADP+ <=> L-Aspartate 4-semialdehyde + NADPH + H+ (R01775, EC 1.1.1.3). Catalysed by homoserine dehydrogenase: SMALA_3358, SMALA_5299.
(4) L-Homoserine => O-Phospho-L-homoserine. ATP + L-Homoserine <=> ADP + O-Phospho-L-homoserine (R01771, EC 2.7.1.39). Catalysed by homoserine kinase: SMALA_5301.
(5) O-Phospho-L-homoserine => L-Threonine. O-Phospho-L-homoserine + H2O <=> L-Threonine + Orthophosphate (R01466, EC 4.2.3.1). Catalysed by threonine synthase: SMALA_2154, SMALA_3467, SMALA_5300.

Ornithine biosynthesis, glutamate => ornithine (module M00028, complete in this genome):
(1) L-Glutamate => N-Acetyl-L-glutamate. Acetyl-CoA + L-Glutamate <=> CoA + N-Acetyl-L-glutamate (R00259, EC 2.3.1.1). Catalysed by amino-acid N-acetyltransferase: SMALA_3555; glutamate N-acetyltransferase / amino-acid N-acetyltransferase: SMALA_6410; N-acetylglutamate synthase: SMALA_5086.
(2) N-Acetyl-L-glutamate => N-Acetyl-L-glutamate 5-phosphate. ATP + N-Acetyl-L-glutamate <=> ADP + N-Acetyl-L-glutamate 5-phosphate (R02649, EC 2.7.2.8). Catalysed by acetylglutamate kinase: SMALA_6411.
(3) N-Acetyl-L-glutamate 5-phosphate => N-Acetyl-L-glutamate 5-semialdehyde. N-Acetyl-L-glutamate 5-semialdehyde + Orthophosphate + NADP+ <=> N-Acetyl-L-glutamate 5-phosphate + NADPH + H+ (R03443, EC 1.2.1.38). Catalysed by N-acetyl-gamma-glutamyl-phosphate reductase: SMALA_6409.
(4) N-Acetyl-L-glutamate 5-semialdehyde => N-Acetylornithine. N-Acetylornithine + 2-Oxoglutarate <=> N-Acetyl-L-glutamate 5-semialdehyde + L-Glutamate (R02283, EC 2.6.1.11). Catalysed by acetylornithine/N-succinyldiaminopimelate aminotransferase: SMALA_6412.
(5) N-Acetylornithine => L-Ornithine. N-Acetylornithine + L-Glutamate <=> L-Ornithine + N-Acetyl-L-glutamate (R02282, EC 2.3.1.35). Catalysed by glutamate N-acetyltransferase / amino-acid N-acetyltransferase: SMALA_6410.

Pentose phosphate pathway, non-oxidative phase, fructose-6P => ribose-5P (module M00007, complete in this genome):
(1) D-Fructose 6-phosphate + D-Glyceraldehyde 3-phosphate <=> D-Erythrose 4-phosphate + D-Xylulose 5-phosphate (R01067, EC 2.2.1.1). Catalysed by transketolase: SMALA_1403, SMALA_1404, SMALA_1878, SMALA_6258, SMALA_7134.
(2) D-Erythrose 4-phosphate + D-Fructose 6-phosphate <=> Sedoheptulose 7-phosphate + D-Glyceraldehyde 3-phosphate. Sedoheptulose 7-phosphate + D-Glyceraldehyde 3-phosphate <=> D-Erythrose 4-phosphate + D-Fructose 6-phosphate (R08575, EC 2.2.1.2). Catalysed by transaldolase: SMALA_1879.
(3) Sedoheptulose 7-phosphate + D-Glyceraldehyde 3-phosphate <=> D-Ribose 5-phosphate + D-Xylulose 5-phosphate (R01641, EC 2.2.1.1). Catalysed by transketolase: SMALA_1403, SMALA_1404, SMALA_1878, SMALA_6258, SMALA_7134.
(4) D-Xylulose 5-phosphate <=> D-Ribulose 5-phosphate. D-Ribulose 5-phosphate <=> D-Xylulose 5-phosphate (R01529, EC 5.1.3.1). Catalysed by ribulose-phosphate 3-epimerase: SMALA_6551.
(5) D-Ribulose 5-phosphate <=> D-Ribose 5-phosphate. D-Ribose 5-phosphate <=> D-Ribulose 5-phosphate (R01056, EC 5.3.1.6). Catalysed by ribose 5-phosphate isomerase B: SMALA_1061, SMALA_2629, SMALA_4773, SMALA_5999, SMALA_7811.

Serine biosynthesis, glycerate-3P => serine (module M00020, complete in this genome):
(1) 3-Phospho-D-glycerate <=> 3-Phosphonooxypyruvate. 3-Phospho-D-glycerate + NAD+ <=> 3-Phosphonooxypyruvate + NADH + H+ (R01513, EC 1.1.1.95). Catalysed by D-3-phosphoglycerate dehydrogenase / 2-oxoglutarate reductase: SMALA_1064, SMALA_5484.
(2) 3-Phosphonooxypyruvate <=> O-Phospho-L-serine. O-Phospho-L-serine + 2-Oxoglutarate <=> 3-Phosphonooxypyruvate + L-Glutamate (R04173, EC 2.6.1.52). Catalysed by phosphoserine aminotransferase: SMALA_3421.
(3) O-Phospho-L-serine => L-Serine. O-Phospho-L-serine + H2O <=> L-Serine + Orthophosphate (R00582, EC 3.1.3.3). Catalysed by phosphoserine phosphatase: SMALA_1757, SMALA_3857.

Citrate cycle, first carbon oxidation, oxaloacetate => 2-oxoglutarate (module M00010, complete in this genome):
(1) Oxaloacetate + Acetyl-CoA => Citrate. Citrate + CoA <=> Acetyl-CoA + H2O + Oxaloacetate (R00351, EC 2.3.3.1). Catalysed by citrate synthase: SMALA_2757, SMALA_3402, SMALA_8461.
(2) Citrate => Isocitrate. Citrate <=> cis-Aconitate + H2O (R01325, EC 4.2.1.3). Catalysed by aconitate hydratase: SMALA_5871. Then: Isocitrate <=> cis-Aconitate + H2O (R01900, EC 4.2.1.3). Catalysed by aconitate hydratase: SMALA_5871. Alternatively: Citrate <=> Isocitrate (R01324, EC 4.2.1.3). Catalysed by aconitate hydratase: SMALA_5871.
(3) Isocitrate => 2-Oxoglutarate. Isocitrate + NADP+ <=> Oxalosuccinate + NADPH + H+ (R01899, EC 1.1.1.42). Catalysed by isocitrate dehydrogenase: SMALA_6408, SMALA_8462. Then: Oxalosuccinate <=> 2-Oxoglutarate + CO2 (R00268, EC 1.1.1.42). Catalysed by isocitrate dehydrogenase: SMALA_6408, SMALA_8462. Alternatively: Isocitrate + NADP+ <=> 2-Oxoglutarate + CO2 + NADPH + H+ (R00267, EC 1.1.1.42). Catalysed by isocitrate dehydrogenase: SMALA_6408, SMALA_8462.

Proline biosynthesis, glutamate => proline (module M00015, complete in this genome):
(1) L-Glutamate => L-Glutamyl 5-phosphate. ATP + L-Glutamate <=> ADP + L-Glutamyl 5-phosphate (R00239, EC 2.7.2.11). Catalysed by glutamate 5-kinase: SMALA_2597, SMALA_8323.
(2) L-Glutamyl 5-phosphate => L-Glutamate 5-semialdehyde. L-Glutamate 5-semialdehyde + Orthophosphate + NADP+ <=> L-Glutamyl 5-phosphate + NADPH + H+ (R03313, EC 1.2.1.41). Catalysed by glutamate-5-semialdehyde dehydrogenase: SMALA_2595, SMALA_8322.
(3) L-Glutamate 5-semialdehyde => (S)-1-Pyrroline-5-carboxylate. L-Glutamate 5-semialdehyde <=> (S)-1-Pyrroline-5-carboxylate + H2O (R03314). Non-enzymatic.
(4) (S)-1-Pyrroline-5-carboxylate => L-Proline. L-Proline + NADP+ <=> (S)-1-Pyrroline-5-carboxylate + NADPH + H+ (R01251, EC 1.5.1.2). Catalysed by pyrroline-5-carboxylate reductase: SMALA_4290.

Arginine biosynthesis, ornithine => arginine (module M00844, complete in this genome):
(1) Carbamoyl phosphate + L-Ornithine => L-Citrulline. Carbamoyl phosphate + L-Ornithine <=> Orthophosphate + L-Citrulline (R01398, EC 2.1.3.3). Catalysed by ornithine carbamoyltransferase: SMALA_0089, SMALA_5852.
(2) L-Citrulline + L-Aspartate => N-(L-Arginino)succinate. ATP + L-Citrulline + L-Aspartate <=> AMP + Diphosphate + N-(L-Arginino)succinate (R01954, EC 6.3.4.5). Catalysed by argininosuccinate synthase: SMALA_0525, SMALA_6424.
(3) N-(L-Arginino)succinate => L-Arginine + Fumarate. N-(L-Arginino)succinate <=> Fumarate + L-Arginine (R01086, EC 4.3.2.1). Catalysed by argininosuccinate lyase: SMALA_6425, SMALA_6626, SMALA_7562, SMALA_7772.

Cysteine biosynthesis, homocysteine + serine => cysteine (module M00338, complete in this genome):
(1) L-Serine + L-Homocysteine => L-Cystathionine. L-Serine + L-Homocysteine <=> L-Cystathionine + H2O (R01290, EC 4.2.1.22). Catalysed by cystathionine beta-synthase: SMALA_3191.
(2) L-Cystathionine => L-Cysteine. L-Cystathionine + H2O <=> L-Cysteine + Ammonia + 2-Oxobutanoate (R01001, EC 4.4.1.1). Catalysed by cystathionine gamma-lyase: SMALA_3849.

Methionine biosynthesis, aspartate => homoserine => methionine (module M00017, partly present):
(1) L-Aspartate => 4-Phospho-L-aspartate. Reaction R00480 (SMALA_3708, SMALA_7682), as in step 1 of module M00016.
(2) 4-Phospho-L-aspartate => L-Aspartate 4-semialdehyde. Reaction R02291 (SMALA_2645, SMALA_3707), as in step 2 of module M00016.
(3) L-Aspartate 4-semialdehyde => L-Homoserine. Reaction R01773 (SMALA_3358, SMALA_5299), as in step 3 of module M00018. Alternatively: Reaction R01775 (SMALA_3358, SMALA_5299), as in step 3 of module M00018.
(4) L-Homoserine => O-Succinyl-L-homoserine. Reaction R01777. No gene is listed for this step.
(5) O-Succinyl-L-homoserine => L-Cystathionine. O-Succinyl-L-homoserine + L-Cysteine <=> L-Cystathionine + Succinate (R03260, EC 2.5.1.48). Catalysed by cystathionine gamma-synthase: SMALA_4807.
(6) From the product of step 3: L-Homoserine => O-Phospho-L-homoserine. Reaction R01771 (SMALA_5301), as in step 4 of module M00018.
(7) O-Phospho-L-homoserine => L-Cystathionine. Reaction R13363. No gene is listed for this step.
(8) L-Cystathionine => L-Homocysteine. L-Cystathionine + H2O <=> L-Homocysteine + Ammonia + Pyruvate (R01286, EC 4.4.1.13). Catalysed by cysteine-S-conjugate beta-lyase: SMALA_7677.
(9) L-Homocysteine => L-Methionine. 5-Methyltetrahydrofolate + L-Homocysteine <=> Tetrahydrofolate + L-Methionine (R00946, EC 2.1.1.13). Catalysed by 5-methyltetrahydrofolate--homocysteine methyltransferase: SMALA_1444. Alternatively: 5-Methyltetrahydropteroyltri-L-glutamate + L-Homocysteine <=> Tetrahydropteroyltri-L-glutamate + L-Methionine (R04405, EC 2.1.1.14). Catalysed by 5-methyltetrahydropteroyltriglutamate--homocysteine methyltransferase: SMALA_0942.

Shikimate pathway, phosphoenolpyruvate + erythrose-4P => chorismate (module M00022, partly present):
(1) Phosphoenolpyruvate + D-Erythrose 4-phosphate => 2-Dehydro-3-deoxy-D-arabino-heptonate 7-phosphate. Phosphoenolpyruvate + D-Erythrose 4-phosphate + H2O <=> 2-Dehydro-3-deoxy-D-arabino-heptonate 7-phosphate + Orthophosphate (R01826, EC 2.5.1.54). Catalysed by 3-deoxy-7-phosphoheptulonate synthase: SMALA_1282, SMALA_1616, SMALA_2051, SMALA_5797.
(2) 2-Dehydro-3-deoxy-D-arabino-heptonate 7-phosphate => 3-Dehydroquinate. 2-Dehydro-3-deoxy-D-arabino-heptonate 7-phosphate <=> 3-Dehydroquinate + Orthophosphate (R03083, EC 4.2.3.4). Catalysed by 3-dehydroquinate synthase: SMALA_6526.
(3) 3-Dehydroquinate => 3-Dehydroshikimate. 3-Dehydroquinate <=> 3-Dehydroshikimate + H2O (R03084, EC 4.2.1.10). Catalysed by 3-dehydroquinate dehydratase II: SMALA_7179.
(4) 3-Dehydroshikimate => Shikimate. Reaction R02413. No gene is listed for this step.
(5) Shikimate => Shikimate 3-phosphate. ATP + Shikimate <=> ADP + Shikimate 3-phosphate (R02412, EC 2.7.1.71). Catalysed by shikimate kinase: SMALA_6525.
(6) Shikimate 3-phosphate => 5-O-(1-Carboxyvinyl)-3-phosphoshikimate. Phosphoenolpyruvate + Shikimate 3-phosphate <=> Orthophosphate + 5-O-(1-Carboxyvinyl)-3-phosphoshikimate (R03460, EC 2.5.1.19). Catalysed by 3-phosphoshikimate 1-carboxyvinyltransferase: SMALA_5167.
(7) 5-O-(1-Carboxyvinyl)-3-phosphoshikimate => Chorismate. 5-O-(1-Carboxyvinyl)-3-phosphoshikimate <=> Chorismate + Orthophosphate (R01714, EC 4.2.3.5). Catalysed by chorismate synthase: SMALA_6524.

Tryptophan biosynthesis, chorismate => tryptophan (module M00023, partly present):
(1) Chorismate => Anthranilate. Chorismate + Ammonia <=> Anthranilate + Pyruvate + H2O (R00985, EC 4.1.3.27). Catalysed by anthranilate synthase component I: SMALA_1969. Alternatively: Chorismate + L-Glutamine <=> Anthranilate + Pyruvate + L-Glutamate (R00986, EC 4.1.3.27). Catalysed by anthranilate synthase component I: SMALA_1969.
(2) Anthranilate => N-(5-Phospho-D-ribosyl)anthranilate. N-(5-Phospho-D-ribosyl)anthranilate + Diphosphate <=> Anthranilate + 5-Phospho-alpha-D-ribose 1-diphosphate (R01073, EC 2.4.2.18). Catalysed by anthranilate phosphoribosyltransferase: SMALA_2075.
(3) N-(5-Phospho-D-ribosyl)anthranilate <=> 1-(2-Carboxyphenylamino)-1-deoxy-D-ribulose 5-phosphate (R03509, EC 5.3.1.24). Catalysed by phosphoribosyl isomerase A: SMALA_1983.
(4) 1-(2-Carboxyphenylamino)-1-deoxy-D-ribulose 5-phosphate => Indoleglycerol phosphate. 1-(2-Carboxyphenylamino)-1-deoxy-D-ribulose 5-phosphate <=> Indoleglycerol phosphate + CO2 + H2O (R03508, EC 4.1.1.48). Catalysed by indole-3-glycerol phosphate synthase: SMALA_1965.
(5) Indoleglycerol phosphate => L-Tryptophan. L-Serine + Indoleglycerol phosphate <=> L-Tryptophan + D-Glyceraldehyde 3-phosphate + H2O (R02722, EC 4.2.1.20). Catalysed by tryptophan synthase alpha chain: SMALA_1963; tryptophan synthase beta chain: SMALA_1964.

Phenylalanine biosynthesis, chorismate => phenylpyruvate => phenylalanine (module M00024, partly present):
(1) Chorismate <=> Prephenate (R01715, EC 5.4.99.5). Catalysed by chorismate mutase: SMALA_1948; chorismate mutase: SMALA_0725, SMALA_3372; chorismate mutase: SMALA_1717.
(2) Prephenate => Phenylpyruvate. Prephenate <=> Phenylpyruvate + H2O + CO2 (R01373, EC 4.2.1.51, 4.2.1.91). Catalysed by cyclohexadienyl dehydratase: SMALA_6043; prephenate dehydratase: SMALA_3814.
(3) Phenylpyruvate => L-Phenylalanine. L-Phenylalanine + 2-Oxoglutarate <=> Phenylpyruvate + L-Glutamate (R00694, EC 2.6.1.1, 2.6.1.9). Catalysed by aspartate aminotransferase: SMALA_4421, SMALA_6134, SMALA_7927; histidinol-phosphate aminotransferase: SMALA_0224, SMALA_1818, SMALA_1987, SMALA_3836.

Tyrosine biosynthesis, chorismate => HPP => tyrosine (module M00025, partly present):
(1) Chorismate => Prephenate. Reaction R01715 (SMALA_1948, SMALA_0725, SMALA_3372, SMALA_1717), as in step 1 of module M00024.
(2) Prephenate => 3-(4-Hydroxyphenyl)pyruvate. Prephenate + NAD+ <=> 3-(4-Hydroxyphenyl)pyruvate + CO2 + NADH + H+ (R01728, EC 1.3.1.12). Catalysed by prephenate dehydrogenase: SMALA_1716.
(3) 3-(4-Hydroxyphenyl)pyruvate => L-Tyrosine. L-Tyrosine + 2-Oxoglutarate <=> 3-(4-Hydroxyphenyl)pyruvate + L-Glutamate (R00734, EC 2.6.1.1, 2.6.1.9). Catalysed by aspartate aminotransferase: SMALA_4421, SMALA_6134, SMALA_7927; histidinol-phosphate aminotransferase: SMALA_0224, SMALA_1818, SMALA_1987, SMALA_3836.

Isoleucine biosynthesis, pyruvate => 2-oxobutanoate (module M00535, partly present):
(1) Pyruvate => (R)-2-Methylmalate. Reaction R07399. No gene is listed for this step.
(2) (R)-2-Methylmalate => 2-Methylmaleate. (R)-2-Methylmalate <=> 2-Methylmaleate + H2O (R03896, EC 4.2.1.35). Catalysed by 3-isopropylmalate/(R)-2-methylmalate dehydratase large subunit: SMALA_3637, SMALA_3638, SMALA_4984, SMALA_5517, SMALA_6595, SMALA_8367; 3-isopropylmalate/(R)-2-methylmalate dehydratase small subunit: SMALA_3636, SMALA_3639, SMALA_4985, SMALA_5518, SMALA_6594, SMALA_8366.
(3) 2-Methylmaleate => D-erythro-3-Methylmalate. 2-Methylmaleate + H2O <=> D-erythro-3-Methylmalate (R03898, EC 4.2.1.35). Catalysed by 3-isopropylmalate/(R)-2-methylmalate dehydratase large subunit: SMALA_3637, SMALA_3638, SMALA_4984, SMALA_5517, SMALA_6595, SMALA_8367; 3-isopropylmalate/(R)-2-methylmalate dehydratase small subunit: SMALA_3636, SMALA_3639, SMALA_4985, SMALA_5518, SMALA_6594, SMALA_8366.
(4) D-erythro-3-Methylmalate => 2-Oxobutanoate. 2-Oxobutanoate + CO2 + NADH + H+ <=> D-erythro-3-Methylmalate + NAD+ (R00994, EC 1.1.1.85). Catalysed by 3-isopropylmalate dehydrogenase: SMALA_5498, SMALA_6593.

Formaldehyde assimilation, ribulose monophosphate pathway (module M00345, partly present):
(1) D-Ribulose 5-phosphate + Formaldehyde <=> D-arabino-Hex-3-ulose 6-phosphate. Reaction R05338. No gene is listed for this step.
(2) D-arabino-Hex-3-ulose 6-phosphate <=> D-Fructose 6-phosphate. Reaction R05339. No gene is listed for this step.
(3) D-Fructose 6-phosphate <=> D-Fructose 1,6-bisphosphate. ATP + D-Fructose 6-phosphate <=> ADP + D-Fructose 1,6-bisphosphate (R00756, EC 2.7.1.11). Catalysed by ATP-dependent phosphofructokinase / diphosphate-dependent phosphofructokinase: SMALA_2053, SMALA_3763, SMALA_5369, SMALA_6892.
(4) D-Fructose 1,6-bisphosphate <=> D-Glyceraldehyde 3-phosphate. D-Fructose 1,6-bisphosphate <=> Glycerone phosphate + D-Glyceraldehyde 3-phosphate (R01068, EC 4.1.2.13). Catalysed by fructose-bisphosphate aldolase, class II: SMALA_4100, SMALA_7176.

Further reactions:
L-Threonine => 2-Oxobutanoate. L-Threonine <=> 2-Oxobutanoate + Ammonia (R00996, EC 4.3.1.19). Catalysed by threonine dehydratase: SMALA_0206, SMALA_1002, SMALA_4811.
L-Methionine => S-Adenosyl-L-methionine. Orthophosphate + Diphosphate + S-Adenosyl-L-methionine <=> ATP + L-Methionine + H2O (R00177, EC 2.5.1.6). Catalysed by S-adenosylmethionine synthetase: SMALA_6544, SMALA_6646.
L-Arogenate => L-Phenylalanine. L-Arogenate <=> L-Phenylalanine + H2O + CO2 (R00691, EC 4.2.1.51, 4.2.1.91). Catalysed by cyclohexadienyl dehydratase: SMALA_6043; prephenate dehydratase: SMALA_3814.
O-Acetyl-L-serine + Hydrogen sulfide => L-Cysteine. O-Acetyl-L-serine + Hydrogen sulfide <=> L-Cysteine + Acetate (R00897, EC 2.5.1.47). Catalysed by cysteine synthase: SMALA_0768.
D-Ribose 5-phosphate => 5-Phospho-alpha-D-ribose 1-diphosphate. ATP + D-Ribose 5-phosphate <=> AMP + 5-Phospho-alpha-D-ribose 1-diphosphate (R01049, EC 2.7.6.1). Catalysed by ribose-phosphate pyrophosphokinase: SMALA_4749.
L-Aspartate 4-semialdehyde => L-2,4-Diaminobutanoate. L-Glutamate + L-Aspartate 4-semialdehyde <=> 2-Oxoglutarate + L-2,4-Diaminobutanoate (R06977, EC 2.6.1.76). Catalysed by diaminobutyrate-2-oxoglutarate transaminase: SMALA_1824, SMALA_5714, SMALA_7683.
Pyruvate => Oxaloacetate. ATP + Pyruvate + HCO3- <=> ADP + Orthophosphate + Oxaloacetate (R00344, EC 6.4.1.1). Catalysed by pyruvate carboxylase: SMALA_0237.
3-Methyl-2-oxobutanoic acid => alpha-Isopropylmalate. alpha-Isopropylmalate + CoA <=> Acetyl-CoA + 3-Methyl-2-oxobutanoic acid + H2O (R01213, EC 2.3.3.13). Catalysed by 2-isopropylmalate synthase: SMALA_2550, SMALA_4981, SMALA_5500, SMALA_6596.
alpha-Isopropylmalate => (2R,3S)-3-Isopropylmalate. (2R,3S)-3-Isopropylmalate <=> alpha-Isopropylmalate (R10170, EC 4.2.1.33). Catalysed by 3-isopropylmalate/(R)-2-methylmalate dehydratase large subunit: SMALA_3637, SMALA_3638, SMALA_4984, SMALA_5517, SMALA_6595, SMALA_8367; 3-isopropylmalate/(R)-2-methylmalate dehydratase small subunit: SMALA_3636, SMALA_3639, SMALA_4985, SMALA_5518, SMALA_6594, SMALA_8366.
(2R,3S)-3-Isopropylmalate => 4-Methyl-2-oxopentanoate. (2R,3S)-3-Isopropylmalate + NAD+ <=> 4-Methyl-2-oxopentanoate + CO2 + NADH + H+ (R10052, EC 1.1.1.85). Catalysed by 3-isopropylmalate dehydrogenase: SMALA_5498, SMALA_6593.
L-Aspartate <=> Oxaloacetate. L-Aspartate + 2-Oxoglutarate <=> Oxaloacetate + L-Glutamate (R00355, EC 2.6.1.1). Catalysed by aspartate aminotransferase: SMALA_4421, SMALA_6134, SMALA_7927.
L-Aspartate => L-Asparagine. ATP + L-Aspartate + L-Glutamine + H2O <=> AMP + Diphosphate + L-Asparagine + L-Glutamate (R00578, EC 6.3.5.4). Catalysed by asparagine synthase (glutamine-hydrolysing): SMALA_7550, SMALA_8331.
L-Glutamate => L-Glutamine. ATP + L-Glutamate + Ammonia <=> ADP + Orthophosphate + L-Glutamine (R00253, EC 6.3.1.2). Catalysed by glutamine synthetase: SMALA_2120, SMALA_2163, SMALA_6373, SMALA_7062.
L-Glutamine => L-Glutamate. 2 L-Glutamate + NADP+ <=> L-Glutamine + 2-Oxoglutarate + NADPH + H+ (R00114, EC 1.4.1.13). Catalysed by glutamate synthase (NADPH) large chain: SMALA_1959; glutamate synthase (NADPH) small chain: SMALA_1958, SMALA_7389.
L-Threonine <=> Glycine. L-Threonine <=> Glycine + Acetaldehyde (R00751, EC 4.1.2.48). Catalysed by threonine aldolase: SMALA_0803.
Glycine <=> L-Serine. 5,10-Methylenetetrahydrofolate + Glycine + H2O <=> Tetrahydrofolate + L-Serine (R00945, EC 2.1.2.1). Catalysed by glycine hydroxymethyltransferase: SMALA_3317, SMALA_5309, SMALA_5439.
L-Serine => Pyruvate. L-Serine <=> Pyruvate + Ammonia (R00220, EC 4.3.1.17, 4.3.1.19). Catalysed by L-serine dehydratase: SMALA_5438; threonine dehydratase: SMALA_0206, SMALA_1002, SMALA_4811.
2-Oxoglutarate <=> L-Glutamate. L-Alanine + 2-Oxoglutarate <=> Pyruvate + L-Glutamate (R00258, EC 2.6.1.2). Catalysed by alanine-synthesizing transaminase: SMALA_4824.
(S)-1-Pyrroline-5-carboxylate => L-Proline. L-Proline + NAD+ <=> (S)-1-Pyrroline-5-carboxylate + NADH + H+ (R01248, EC 1.5.1.2). Catalysed by pyrroline-5-carboxylate reductase: SMALA_4290.
O-Phospho-L-serine => L-Cysteine. O-Phospho-L-serine + Hydrogen sulfide <=> L-Cysteine + Orthophosphate (R07274, EC 2.5.1.47). Catalysed by cysteine synthase: SMALA_0768.
L-Histidinol => L-Histidine. L-Histidinol + 2 NAD+ + H2O <=> L-Histidine + 2 NADH + 2 H+ (R01158, EC 1.1.1.23). Catalysed by histidinol dehydrogenase: SMALA_1988.
L-Leucine <=> 4-Methyl-2-oxopentanoate. L-Leucine + 2-Oxoglutarate <=> 4-Methyl-2-oxopentanoate + L-Glutamate (R01090, EC 2.6.1.42). Catalysed by branched-chain amino acid aminotransferase: SMALA_5499, SMALA_6473.

Modules complete in this genome:
Valine/isoleucine biosynthesis, pyruvate => valine / 2-oxobutanoate => isoleucine (M00019)
Serine biosynthesis, glycerate-3P => serine (M00020)
Histidine biosynthesis, PRPP => histidine (M00026)
Ornithine biosynthesis, glutamate => ornithine (M00028)
Ectoine biosynthesis, aspartate => ectoine (M00033)
Cysteine biosynthesis, homocysteine + serine => cysteine (M00338)
Citrate cycle, first carbon oxidation, oxaloacetate => 2-oxoglutarate (M00010)
Glycolysis, core module involving three-carbon compounds (M00002)
PRPP biosynthesis, ribose-5P => PRPP (M00005)
Pentose phosphate pathway, non-oxidative phase, fructose-6P => ribose-5P (M00007)
Proline biosynthesis, glutamate => proline (M00015)
Lysine biosynthesis, succinyl-DAP pathway, aspartate => lysine (M00016)
Threonine biosynthesis, aspartate => homoserine => threonine (M00018)
Isoleucine biosynthesis, threonine => 2-oxobutanoate => isoleucine (M00570)
Leucine biosynthesis, 2-oxoisovalerate => 2-oxoisocaproate (M00432)
Arginine biosynthesis, ornithine => arginine (M00844)
